Nucleotide Salvage Pathway in an organism or community that the file does not name
Subsystem of iECs_1301 (pascalaldo/bigg_models_data), a genome-scale metabolic model of an organism or community that the file does not name. It holds 141 reactions and 79 genes.
The model file names no subsystems; reactions are grouped by the subsystem or pathway that their identifiers have in BiGG, VMH, KEGG or MetaCyc, so a group may be only a fragment of its pathway.

1. 2',3'-cyclic-nucleotide phosphodiesterase (UMP) (periplasm), EC 3.1.4.16
   2',3'-Cyclic UMP + H2O → 3'-UMP + H+  (periplasm)
   Genes: ECs5191

2. 3'-nucleotidase (UMP) (periplasm), EC 3.1.3.6
   3'-UMP + H2O → Phosphate + Uridine  (periplasm)
   Genes: ECs5191

3. 2',3'-cyclic-nucleotide phosphodiesterase (CMP) (periplasm), EC 3.1.4.16
   2',3'-Cyclic CMP + H2O → 3'-cmp + H+  (periplasm)
   Genes: ECs5191

4. 3'-nucleotidase (CMP) (periplasm), EC 3.1.3.6
   3'-cmp + H2O → Cytidine + Phosphate  (periplasm)
   Genes: ECs5191

5. 2',3'-cyclic-nucleotide phosphodiesterase (AMP) (periplasm), EC 3.1.4.16
   2',3'-Cyclic AMP + H2O → 3'-AMP + H+  (periplasm)
   Genes: ECs5191

6. 3'-nucleotidase (AMP) (periplasm), EC 3.1.3.6
   3'-AMP + H2O → Adenosine + Phosphate  (periplasm)
   Genes: ECs5191

7. 2',3'-cyclic-nucleotide phosphodiesterase (GMP) (periplasm), EC 3.1.4.16
   2',3'-Cyclic GMP + H2O → 3'-GMP + H+  (periplasm)
   Genes: ECs5191

8. 3'-nucleotidase (GMP) (periplasm), EC 3.1.3.6
   3'-GMP + H2O → Guanosine + Phosphate  (periplasm)
   Genes: ECs5191

9. adenylate kinase, EC 2.7.4.3
   AMP + ATP ⇌ 2 ADP  (cytosol)
   Genes: ECs0527

10. adentylate kinase (GTP), EC 2.7.4.10, 2.7.4.4
   AMP + GTP ⇌ ADP + GDP  (cytosol)
   Genes: ECs0527

11. adenylate cyclase, EC 4.6.1.1
   ATP → cAMP + Diphosphate  (cytosol)
   Genes: ECs4736

12. 3',5'-cyclic-nucleotide phosphodiesterase, EC 3.1.4.17, 3.1.4.53
   cAMP + H2O → AMP + H+  (cytosol)
   Genes: dosP

13. ADPribose diphosphatase, EC 3.6.1.13
   ADPribose + H2O → AMP + 2 H+ + alpha-D-Ribose 5-phosphate  (cytosol)
   Genes: ECs4239 or ECs3922

14. AMP nucleosidase, EC 3.2.2.4
   AMP + H2O → Adenine + alpha-D-Ribose 5-phosphate  (cytosol)
   Genes: ECs2779

15. adenine deaminase, EC 3.5.4.2
   Adenine + H2O + H+ → Hypoxanthine + Ammonium  (cytosol)
   Genes: ECs4602

16. hypoxanthine dehydrogenase, EC 1.17.1.4
   H2O + Hypoxanthine + NAD+ → H+ + NADH + Xanthine  (cytosol)
   Genes: ECs3739 and ECs3740 and ECs3741

17. xanthine dehydrogenase, EC 1.17.1.4
   H2O + NAD+ + Xanthine → H+ + NADH + Urate  (cytosol)
   Genes: ECs3739 and ECs3740 and ECs3741

18. xanthine phosphoribosyltransferase, EC 2.4.2.22, 2.4.2.8
   5-Phospho-alpha-D-ribose 1-diphosphate + Xanthine → Diphosphate + Xanthosine 5'-phosphate  (cytosol)
   Genes: ECs0265

19. 5'-nucleotidase (XMP), EC 3.1.3.5
   H2O + Xanthosine 5'-phosphate → Phosphate + Xanthosine  (cytosol)
   Genes: ECs3598

20. Xanthosine hydrolase, EC 3.2.2.1
   H2O + Xanthosine → D-Ribose + Xanthine  (cytosol)
   Genes: ECs0033

21. purine nucleoside phosphorylase Xanthosine, EC 2.4.2.-, 2.4.2.1
   Phosphate + Xanthosine ⇌ alpha-D-Ribose 1-phosphate + Xanthine  (cytosol)
   Genes: xapA

22. purine-nucleoside phosphorylase (Adenosine), EC 2.4.2.1
   Adenosine + Phosphate ⇌ Adenine + alpha-D-Ribose 1-phosphate  (cytosol)
   Genes: ECs5343

23. adenine phosphoribosyltransferase, EC 2.4.2.7, 2.4.2.8
   Adenine + 5-Phospho-alpha-D-ribose 1-diphosphate → AMP + Diphosphate  (cytosol)
   Genes: ECs0522

24. purine-nucleoside phosphorylase (Deoxyadenosine), EC 2.4.2.1
   Deoxyadenosine + Phosphate ⇌ 2-Deoxy-D-ribose 1-phosphate + Adenine  (cytosol)
   Genes: ECs5343

25. deoxyuridine phosphorylase, EC 2.4.2.1, 2.4.2.2, 2.4.2.3
   Deoxyuridine + Phosphate ⇌ 2-Deoxy-D-ribose 1-phosphate + Uracil  (cytosol)
   Genes: ECs5341 or ECs5343

26. purine-nucleoside phosphorylase (Deoxyguanosine), EC 2.4.2.1, 2.4.2.4
   Deoxyguanosine + Phosphate ⇌ 2-Deoxy-D-ribose 1-phosphate + Guanine  (cytosol)
   Genes: ECs5343

27. purine-nucleoside phosphorylase (Deoxyinosine), EC 2.4.2.1, 2.4.2.4
   Deoxyinosine + Phosphate ⇌ 2-Deoxy-D-ribose 1-phosphate + Hypoxanthine  (cytosol)
   Genes: ECs5343

28. thymidine phosphorylase, EC 2.4.2.2, 2.4.2.4
   Phosphate + Thymidine ⇌ 2-Deoxy-D-ribose 1-phosphate + Thymine  (cytosol)
   Genes: ECs5341

29. hypoxanthine phosphoribosyltransferase (Hypoxanthine), EC 2.4.2.8
   Hypoxanthine + 5-Phospho-alpha-D-ribose 1-diphosphate → IMP + Diphosphate  (cytosol)
   Genes: ECs0265 or ECs0129

30. 5'-nucleotidase (IMP), EC 3.1.3.5, 3.1.3.99
   H2O + IMP → Inosine + Phosphate  (cytosol)
   Genes: ECs3598

31. Inosine hydrolase, EC 3.2.2.1, 3.2.2.2, 3.2.2.8
   H2O + Inosine → Hypoxanthine + D-Ribose  (cytosol)
   Genes: ECs0033

32. purine-nucleoside phosphorylase (Inosine), EC 2.4.2.1, 2.4.2.15
   Inosine + Phosphate ⇌ Hypoxanthine + alpha-D-Ribose 1-phosphate  (cytosol)
   Genes: ECs5343

33. purine-nucleoside phosphorylase (Guanosine), EC 2.4.2.1, 2.4.2.15
   Guanosine + Phosphate ⇌ Guanine + alpha-D-Ribose 1-phosphate  (cytosol)
   Genes: ECs5343

34. guanine deaminase, EC 3.5.4.3
   Guanine + H2O + H+ → Ammonium + Xanthine  (cytosol)
   Genes: ECs3756

35. guanine phosphoribosyltransferase, EC 2.4.2.22, 2.4.2.7, 2.4.2.8
   Guanine + 5-Phospho-alpha-D-ribose 1-diphosphate → GMP + Diphosphate  (cytosol)
   Genes: ECs0265 or ECs0129

36. guanylate kinase (GMP:ATP), EC 2.7.4.8
   ATP + GMP ⇌ ADP + GDP  (cytosol)
   Genes: ECs4523

37. 5'-nucleotidase (GMP), EC 3.1.3.5
   GMP + H2O → Guanosine + Phosphate  (cytosol)
   Genes: ECs3598

38. guanosine kinase, EC 2.7.1.73
   ATP + Guanosine → ADP + GMP + H+  (cytosol)
   Genes: ECs0530

39. pyrimidine-nucleoside phosphorylase (uracil), EC 2.4.2.2, 2.4.2.3
   Phosphate + Uridine ⇌ alpha-D-Ribose 1-phosphate + Uracil  (cytosol)
   Genes: ECs4761

40. dihydrouracil dehydrogenase (NAD), EC 1.3.1.1
   5,6-dihydrouracil + NAD+ ⇌ H+ + NADH + Uracil  (cytosol)
   Genes: ECs3039 and ECs3038

41. pyrimidine oxygenase
   H+ + NADH + O2 + Uracil → NAD+ + Ureidoacrylate peracid  (cytosol)
   Genes: ECs1258 and ECs1253

42. peroxyureidoacrylate hydrolase, EC 3.5.1.110
   H2O + Ureidoacrylate peracid → Carbamate + H+ + Peroxyaminoacrylate  (cytosol)
   Genes: ECs1257

43. carbamate deaminase, EC 3.5.1.110, 4.2.1.104
   Carbamate + 2 H+ → CO2 + Ammonium  (cytosol)
   Genes: none (spontaneous)

44. peroxyaminoacrylate reductase
   NADH + Peroxyaminoacrylate → 3-Aminoacrylate + H2O + NAD+  (cytosol)
   Genes: ECs1256

45. 3-aminoacrylate hydrolase, EC 3.5.1.-
   3-Aminoacrylate + H2O + H+ → Malonate semialdehyde + Ammonium  (cytosol)
   Genes: ECs1255

46. malonic semialdehyde reductase, EC 1.1.1.-, 1.1.1.298
   H+ + Malonate semialdehyde + NADPH → 3-Hydroxypropanoate + NADP+  (cytosol)
   Genes: ECs1254 or ECs2148

47. uracil phosphoribosyltransferase, EC 2.4.2.9
   5-Phospho-alpha-D-ribose 1-diphosphate + Uracil → Diphosphate + UMP  (cytosol)
   Genes: ECs3360

48. 5'-nucleotidase (UMP), EC 3.1.3.5
   H2O + UMP → Phosphate + Uridine  (cytosol)
   Genes: ECs3598 or ECs5332

49. uridine kinase (GTP:Uridine), EC 2.7.1.48
   GTP + Uridine → GDP + H+ + UMP  (cytosol)
   Genes: ECs2873

50. UMP kinase, EC 2.7.4.14, 2.7.4.22, 2.7.4.4
   ATP + UMP ⇌ ADP + UDP  (cytosol)
   Genes: ECs0993 or ECs0173

51. insosine kinase, EC 2.7.1.73
   ATP + Inosine → ADP + H+ + IMP  (cytosol)
   Genes: ECs0530

52. Ap4A synthetase, EC 2.7.7
   2 ATP + H+ → P1,P4-Bis(5'-adenosyl) tetraphosphate + Diphosphate  (cytosol)
   Genes: ECs3762

53. Ap4A hydrolase, EC 3.6.1.41
   P1,P4-Bis(5'-adenosyl) tetraphosphate + H2O → 2 ADP + 2 H+  (cytosol)
   Genes: ECs0054

54. Ap5A hydrolase, EC 3.6.1.61
   P1,P5-Bis(5'-adenosyl) pentaphosphate + H2O → ADP + ATP + 2 H+  (cytosol)
   Genes: ECs0054

55. ATP amine hydrolysis (spontaneous), EC 3.5.4.17, 3.5.4.18
   ATP + H2O + H+ → ITP + Ammonium  (cytosol)
   Genes: none (spontaneous)

56. adentylate kinase (ITP)
   AMP + ITP ⇌ ADP + IDP  (cytosol)
   Genes: ECs0527

57. nucleoside-triphosphatase (ITP), EC 3.6.1, 3.6.1.5
   H2O + ITP → H+ + IDP + Phosphate  (cytosol)
   Genes: ECs5140 or ECs5352

58. Nucleoside triphosphate pyrophosphorylase (itp), EC 3.6.1.-, 3.6.1.8, 3.6.1.9
   H2O + ITP → H+ + IMP + Diphosphate  (cytosol)
   Genes: ECs3830

59. CMP nucleosidase, EC 3.2.2.10
   CMP + H2O → Cytosine + alpha-D-Ribose 5-phosphate  (cytosol)

60. Cytosine deaminase, EC 3.5.4.1
   Cytosine + H2O + H+ → Ammonium + Uracil  (cytosol)
   Genes: ECs0390

61. cytidylate kinase (CMP), EC 2.7.4.14, 2.7.4.25
   ATP + CMP ⇌ ADP + CDP  (cytosol)
   Genes: ECs0993

62. nucleoside-diphosphate kinase (ATP:CDP), EC 2.7.4.6
   ATP + CDP ⇌ ADP + CTP  (cytosol)
   Genes: ECs3380 or ECs0527

63. nucleoside-triphosphatase (CTP), EC 3.6.1.15, 3.6.1.5
   CTP + H2O → CDP + H+ + Phosphate  (cytosol)
   Genes: ECs5140

64. ribonucleoside-diphosphate reductase (CDP), EC 1.17.4.1
   CDP + Reduced thioredoxin → dCDP + H2O + Oxidized thioredoxin  (cytosol)
   Genes: ((ECs3117 and ECs3118) and ECs4714) or ((ECs3117 and ECs3118) and ECs3448)

65. cytidylate kinase (dCMP), EC 2.7.4.13, 2.7.4.14, 2.7.4.25
   ATP + dCMP ⇌ ADP + dCDP  (cytosol)
   Genes: ECs0993

66. nucleoside-diphosphate kinase (ATP:dCDP), EC 2.7.4.6
   ATP + dCDP ⇌ ADP + dCTP  (cytosol)
   Genes: ECs0527 or ECs3380

67. dCTP deaminase, EC 3.5.4.13
   dCTP + H2O + H+ → dUTP + Ammonium  (cytosol)
   Genes: ECs2872

68. dUTP diphosphatase, EC 3.6.1.-, 3.6.1.23, 3.6.1.9
   dUTP + H2O → dUMP + H+ + Diphosphate  (cytosol)
   Genes: ECs4515 or ECs3139

69. 5'-nucleotidase (dUMP), EC 3.1.3.5, 3.1.3.89
   dUMP + H2O → Deoxyuridine + Phosphate  (cytosol)
   Genes: ECs3175 or ECs3598 or ECs5332

70. deoxyuridine kinase (ATP:Deoxyuridine), EC 2.7.1.145, 2.7.1.21
   ATP + Deoxyuridine → ADP + dUMP + H+  (cytosol)
   Genes: ECs1740

71. thymidylate synthase, EC 2.1.1.45
   dUMP + 5,10-Methylenetetrahydrofolate → 7,8-Dihydrofolate + dTMP  (cytosol)
   Genes: ECs3684

72. dTMP kinase, EC 2.7.4.12, 2.7.4.13, 2.7.4.9
   ATP + dTMP ⇌ ADP + dTDP  (cytosol)
   Genes: ECs1476

73. nucleoside-diphosphate kinase (ATP:dTDP), EC 2.7.4.6
   ATP + dTDP ⇌ ADP + dTTP  (cytosol)
   Genes: ECs0527 or ECs3380

74. Nucleoside triphosphate pyrophosphorylase (dttp), EC 3.6.1.19, 3.6.1.9
   dTTP + H2O → dTMP + H+ + Diphosphate  (cytosol)
   Genes: ECs3641 or ECs3139

75. 5'-nucleotidase (dTMP), EC 3.1.3.35, 3.1.3.5, 3.1.3.89
   dTMP + H2O → Phosphate + Thymidine  (cytosol)
   Genes: ECs3175 or ECs3598 or ECs5332

76. thymidine kinase (ATP:thymidine), EC 2.7.1.145, 2.7.1.21
   ATP + Thymidine → ADP + dTMP + H+  (cytosol)
   Genes: ECs1740

77. uridylate kinase dUMP, EC 2.7.4.13, 2.7.4.4, 2.7.4.9
   ATP + dUMP ⇌ ADP + dUDP  (cytosol)
   Genes: ECs0173

78. nucleoside-diphosphate kinase (ATP:dUDP), EC 2.7.4.6
   ATP + dUDP ⇌ ADP + dUTP  (cytosol)
   Genes: ECs3380 or ECs0527

79. Nucleoside triphosphate pyrophosphorylase (dctp), EC 3.6.1.12, 3.6.1.65, 3.6.1.9
   dCTP + H2O → dCMP + H+ + Diphosphate  (cytosol)
   Genes: ECs3641 or ECs3139 or ECs2465

80. 5'-nucleotidase (dCMP), EC 3.1.3.5, 3.1.3.89
   dCMP + H2O → Deoxycytidine + Phosphate  (cytosol)
   Genes: ECs3598 or ECs3175

81. deoxycytidine deaminase, EC 3.5.4.5
   Deoxycytidine + H2O + H+ → Deoxyuridine + Ammonium  (cytosol)
   Genes: ECs3035

82. ribonucleoside-diphosphate reductase (CDP) (glutaredoxin)
   CDP + glutaredoxin (reduced) → dCDP + glutaredoxin (oxidized) + H2O  (cytosol)
   Genes: (ECs0929 and (ECs3538 and ECs3539)) or (ECs4488 and (ECs3538 and ECs3539)) or (ECs2363 and (ECs3538 and ECs3539)) or (ECs1442 and (ECs3538 and ECs3539))

83. Nucleoside triphosphate pyrophosphorylase (ctp), EC 3.6.1.65, 3.6.1.8, 3.6.1.9
   CTP + H2O → CMP + H+ + Diphosphate  (cytosol)
   Genes: ECs2465 or ECs3641

84. ribonucleoside-triphosphate reductase (CTP) (flavodoxin)
   CTP + 2 Flavodoxin reduced + 2 H+ → dCTP + 2 flavodoxin semi oxidized + H2O  (cytosol)
   Genes: (ECs0715 and ECs4849 and ECs5215 and ECs5214) or (ECs3767 and ECs4849 and ECs5215 and ECs5214) or (ECs0715 and ECs5215) or (ECs3767 and ECs5215)

85. Gp4G hydrolase
   P1,P4-Bis(5'-guanosyl) tetraphosphate + H2O → 2 GDP + 2 H+  (cytosol)
   Genes: ECs0054

86. GTP amine hydrolysis (spontaneous)
   GTP + H2O + H+ → Ammonium + XTP  (cytosol)
   Genes: none (spontaneous)

87. nucleoside-triphosphatase (XTP), EC 3.6.1
   H2O + XTP → H+ + Phosphate + XDP  (cytosol)
   Genes: ECs5352

88. Nucleoside triphosphate pyrophosphorylase (xtp), EC 3.6.1.-, 3.6.1.66
   H2O + XTP → H+ + Diphosphate + Xanthosine 5'-phosphate  (cytosol)
   Genes: ECs3830

89. guanylate cyclase, EC 4.6.1.1, 4.6.1.2
   GTP → 3',5'-Cyclic GMP + Diphosphate  (cytosol)

90. 3',5'-cyclic-nucleotide phosphodiesterase, EC 3.1.4.17, 3.1.4.35
   3',5'-Cyclic GMP + H2O → GMP + H+  (cytosol)
   Genes: dosP

91. nucleoside-diphosphate kinase (ATP:GDP), EC 2.7.4.6
   ATP + GDP ⇌ ADP + GTP  (cytosol)
   Genes: ECs0527 or ECs3380

92. nucleoside-diphosphate kinase (ATP:UDP), EC 2.7.4.6
   ATP + UDP ⇌ ADP + UTP  (cytosol)
   Genes: ECs0527 or ECs3380

93. Nucleoside triphosphate pyrophosphorylase (utp), EC 3.6.1.8, 3.6.1.9
   H2O + UTP → H+ + Diphosphate + UMP  (cytosol)
   Genes: ECs3641

94. ribonucleoside-triphosphate reductase (UTP) (flavodoxin)
   2 Flavodoxin reduced + 2 H+ + UTP → dUTP + 2 flavodoxin semi oxidized + H2O  (cytosol)
   Genes: (ECs0715 and ECs4849 and ECs5215 and ECs5214) or (ECs3767 and ECs4849 and ECs5215 and ECs5214) or (ECs0715 and ECs5215) or (ECs3767 and ECs5215)

95. nicotinate-nucleotide adenylyltransferase, EC 2.7.7.1, 2.7.7.18
   ATP + H+ + Nicotinate D-ribonucleotide ⇌ Deamino-NAD+ + Diphosphate  (cytosol)
   Genes: ECs0677

96. 5'-nucleotidase (XMP), EC 3.1.3.5
   H2O + Xanthosine 5'-phosphate → Phosphate + Xanthosine  (periplasm)
   Genes: ECs0533 or ECs5037

97. 5'-nucleotidase (IMP), EC 3.1.3.5, 3.1.3.99
   H2O + IMP → Inosine + Phosphate  (periplasm)
   Genes: ECs0533 or ECs5037

98. 5'-nucleotidase (dIMP) (periplasm)
   dIMP + H2O → Deoxyinosine + Phosphate  (periplasm)
   Genes: ECs0533 or ECs5037

99. 5'-nucleotidase (dUMP), EC 3.1.3.5, 3.1.3.89
   dUMP + H2O → Deoxyuridine + Phosphate  (periplasm)
   Genes: ECs0533 or ECs5037

100. 5'-nucleotidase (UMP), EC 3.1.3.5
   H2O + UMP → Phosphate + Uridine  (periplasm)
   Genes: ECs0533 or ECs5037

101. 5'-nucleotidase (dCMP), EC 3.1.3.5, 3.1.3.89
   dCMP + H2O → Deoxycytidine + Phosphate  (periplasm)
   Genes: ECs0533 or ECs5037

102. 5'-nucleotidase (CMP), EC 3.1.3.5, 3.1.3.91
   CMP + H2O → Cytidine + Phosphate  (cytosol)
   Genes: ECs3598

103. cytidine deaminase, EC 3.5.4.5
   Cytidine + H2O + H+ → Ammonium + Uridine  (cytosol)
   Genes: ECs3035

104. cytidine kinase (GTP), EC 2.7.1.213, 2.7.1.48
   Cytidine + GTP → CMP + GDP + H+  (cytosol)
   Genes: ECs2873

105. 5'-nucleotidase (CMP), EC 3.1.3.5, 3.1.3.91
   CMP + H2O → Cytidine + Phosphate  (periplasm)
   Genes: ECs0533 or ECs5037

106. 5'-nucleotidase (dTMP), EC 3.1.3.35, 3.1.3.5, 3.1.3.89
   dTMP + H2O → Phosphate + Thymidine  (periplasm)
   Genes: ECs0533 or ECs5037

107. 5'-nucleotidase (dAMP), EC 3.1.3.5, 3.1.3.89
   dAMP + H2O → Deoxyadenosine + Phosphate  (periplasm)
   Genes: ECs0533 or ECs5037

108. 5'-nucleotidase (AMP), EC 3.1.3.5
   AMP + H2O → Adenosine + Phosphate  (cytosol)
   Genes: ECs3598

109. Adenosine deaminase, EC 3.5.4.4
   Adenosine + H2O + H+ → Inosine + Ammonium  (cytosol)
   Genes: ECs2331

110. adenosine kinase, EC 2.7.1.20, 2.7.1.74
   Adenosine + ATP → ADP + AMP + H+  (cytosol)
   Genes: ECs0527

111. 5'-nucleotidase (AMP), EC 3.1.3.5
   AMP + H2O → Adenosine + Phosphate  (periplasm)
   Genes: ECs0533 or ECs5037

112. 5'-nucleotidase (dGMP), EC 3.1.3.5, 3.1.3.89
   dGMP + H2O → Deoxyguanosine + Phosphate  (periplasm)
   Genes: ECs0533 or ECs5037

113. 5'-nucleotidase (GMP), EC 3.1.3.5
   GMP + H2O → Guanosine + Phosphate  (periplasm)
   Genes: ECs0533 or ECs5037

114. nucleoside-triphosphatase (GTP), EC 3.6.1.15, 3.6.1.5, 3.6.5.1
   GTP + H2O → GDP + H+ + Phosphate  (cytosol)
   Genes: ECs5140

115. nucleoside-triphosphatase (GTP) (periplasm), EC 3.6.1.15, 3.6.1.5, 3.6.5.1
   GTP + H2O → GDP + H+ + Phosphate  (periplasm)
   Genes: ECs1136

116. Nucleoside triphosphate pyrophosphorylase (gtp), EC 3.6.1.-, 3.6.1.8, 3.6.1.9
   GTP + H2O → GMP + H+ + Diphosphate  (cytosol)
   Genes: ECs0103 or ECs3641

117. Nucleoside triphosphate pyrophosphorylase (atp), EC 3.6.1.8, 3.6.1.9
   ATP + H2O → AMP + H+ + Diphosphate  (cytosol)
   Genes: ECs3641

118. Nucleoside triphosphate tripolyhydrolase
   GTP + H2O → Guanosine + Inorganic triphosphate  (cytosol)
   Genes: ECs0164

119. ribonucleoside-diphosphate reductase (ADP), EC 1.17.4.1
   ADP + Reduced thioredoxin → dADP + H2O + Oxidized thioredoxin  (cytosol)
   Genes: ((ECs3117 and ECs3118) and ECs3448) or ((ECs3117 and ECs3118) and ECs4714)

120. deoxyadenylate kinase, EC 2.7.4.11, 2.7.4.13, 2.7.4.3
   ATP + dAMP ⇌ ADP + dADP  (cytosol)
   Genes: ECs0527

121. nucleoside-diphosphate kinase (ATP:dADP), EC 2.7.4.6
   ATP + dADP ⇌ ADP + dATP  (cytosol)
   Genes: ECs0527 or ECs3380

122. dATP amine hydrolysis (spontaneous)
   dATP + H2O + H+ → dITP + Ammonium  (cytosol)
   Genes: none (spontaneous)

123. nucleoside-triphosphatase (dITP)
   dITP + H2O → dIDP + H+ + Phosphate  (cytosol)
   Genes: ECs5352

124. Nucleoside triphosphate pyrophosphorylase (ditp), EC 3.6.1.-, 3.6.1.66
   dITP + H2O → dIMP + H+ + Diphosphate  (cytosol)
   Genes: ECs3830

125. 5'-nucleotidase (dIMP)
   dIMP + H2O → Deoxyinosine + Phosphate  (cytosol)
   Genes: ECs3175 or ECs3598

126. Nucleoside triphosphate pyrophosphorylase (datp), EC 3.6.1.19, 3.6.1.9
   dATP + H2O → dAMP + H+ + Diphosphate  (cytosol)
   Genes: ECs3641 or ECs2575

127. 5'-nucleotidase (dAMP), EC 3.1.3.5, 3.1.3.89
   dAMP + H2O → Deoxyadenosine + Phosphate  (cytosol)
   Genes: ECs3175 or ECs3598

128. Deoxyadenosine deaminase, EC 3.5.4.4
   Deoxyadenosine + H2O + H+ → Deoxyinosine + Ammonium  (cytosol)
   Genes: ECs2331

129. ribonucleoside-diphosphate reductase (ADP) (glutaredoxin)
   ADP + glutaredoxin (reduced) → dADP + glutaredoxin (oxidized) + H2O  (cytosol)
   Genes: (ECs1442 and (ECs3538 and ECs3539)) or (ECs4488 and (ECs3538 and ECs3539)) or (ECs2363 and (ECs3538 and ECs3539)) or (ECs0929 and (ECs3538 and ECs3539))

130. ribonucleoside-diphosphate reductase (GDP), EC 1.17.4.1
   GDP + Reduced thioredoxin → dGDP + H2O + Oxidized thioredoxin  (cytosol)
   Genes: ((ECs3117 and ECs3118) and ECs4714) or ((ECs3117 and ECs3118) and ECs3448)

131. deoxyguanylate kinase (dGMP:ATP), EC 2.7.4.12, 2.7.4.13, 2.7.4.8
   ATP + dGMP ⇌ ADP + dGDP  (cytosol)
   Genes: ECs4523

132. nucleoside-diphosphate kinase (ATP:dGDP), EC 2.7.4.6
   ATP + dGDP ⇌ ADP + dGTP  (cytosol)
   Genes: ECs0527 or ECs3380

133. Nucleoside triphosphate pyrophosphorylase (dgtp), EC 3.6.1.-, 3.6.1.19, 3.6.1.9
   dGTP + H2O → dGMP + H+ + Diphosphate  (cytosol)
   Genes: ECs0103 or ECs3641

134. 5'-nucleotidase (dGMP), EC 3.1.3.5, 3.1.3.89
   dGMP + H2O → Deoxyguanosine + Phosphate  (cytosol)
   Genes: ECs3175 or ECs3598

135. Nucleoside triphosphate tripolyhydrolase, EC 3.1.5.1
   dGTP + H2O → Deoxyguanosine + Inorganic triphosphate  (cytosol)
   Genes: ECs0164

136. ribonucleoside-diphosphate reductase (GDP) (glutaredoxin)
   GDP + glutaredoxin (reduced) → dGDP + glutaredoxin (oxidized) + H2O  (cytosol)
   Genes: (ECs0929 and (ECs3538 and ECs3539)) or (ECs4488 and (ECs3538 and ECs3539)) or (ECs1442 and (ECs3538 and ECs3539)) or (ECs2363 and (ECs3538 and ECs3539))

137. ribonucleoside-diphosphate reductase (UDP), EC 1.17.4.1
   Reduced thioredoxin + UDP → dUDP + H2O + Oxidized thioredoxin  (cytosol)
   Genes: ((ECs3117 and ECs3118) and ECs4714) or ((ECs3117 and ECs3118) and ECs3448)

138. ribonucleoside-diphosphate reductase (UDP) (glutaredoxin)
   glutaredoxin (reduced) + UDP → dUDP + glutaredoxin (oxidized) + H2O  (cytosol)
   Genes: (ECs0929 and (ECs3538 and ECs3539)) or (ECs1442 and (ECs3538 and ECs3539)) or (ECs4488 and (ECs3538 and ECs3539)) or (ECs2363 and (ECs3538 and ECs3539))

139. ribonucleoside-triphosphate reductase (ATP) (flavodoxin)
   ATP + 2 Flavodoxin reduced + 2 H+ → dATP + 2 flavodoxin semi oxidized + H2O  (cytosol)
   Genes: (ECs0715 and ECs4849 and ECs5215 and ECs5214) or (ECs3767 and ECs4849 and ECs5215 and ECs5214) or (ECs0715 and ECs5215) or (ECs3767 and ECs5215)

140. ribonucleoside-triphosphate reductase (GTP) (flavodoxin)
   2 Flavodoxin reduced + GTP + 2 H+ → dGTP + 2 flavodoxin semi oxidized + H2O  (cytosol)
   Genes: (ECs0715 and ECs4849 and ECs5215 and ECs5214) or (ECs3767 and ECs4849 and ECs5215 and ECs5214) or (ECs0715 and ECs5215) or (ECs3767 and ECs5215)

141. diguanylate cyclase
   2 GTP → cdigmp + 2 Diphosphate  (cytosol)
   Genes: ECs2122 or ECs2121

Genes: ECs5191, ECs1255, ECs2331, ECs4602, ECs0527, ECs4736, ECs4239, ECs3922, ECs0522, ECs2779, ECs0054, ECs3762, ECs0390, ECs3035, ECs2873, ECs0993, ECs2872, ECs4523, ECs1476, ECs3039, ECs3038, ECs1740, ECs5341, ECs5343, ECs4515, ECs3139, ECs0530, ECs3756, ECs0265, ECs0129, ECs3739, ECs3740, ECs3741, ECs0033, ECs1254, ECs2148, ECs3380, ECs0677, ECs3175, ECs3598, ECs5332, ECs0533, ECs5037, ECs5140, ECs5352, ECs1136, ECs0103, ECs3641, ECs3830, ECs2465, ECs2575, ECs0164, dosP, ECs1256, ECs4761, ECs1258, ECs1253, ECs3117, ECs3118, ECs3448, ECs4714, ECs1442, ECs3538, ECs3539, ECs4488, ECs2363, ECs0929, ECs0715, ECs4849, ECs5215, ECs5214, ECs3767, ECs3684, ECs0173, ECs3360, ECs1257, xapA, ECs2122, ECs2121